Omega-3 fatty acid metabolism in Homo sapiens (part 2 of 2)
Subsystem of ecModel (SysBioChalmers/EnzymeConstrained_humanModels), a genome-scale metabolic model of Homo sapiens. It holds 274 reactions and 53 genes.

120. (arm)
   3(S)-hydroxy-docosa-13,16,19-all-cis-trienoyl-CoA -> pmet_HMR_2542  (cytosol)
   Genes: HACD3 or HIGD2A or HACD1 or HACD4 or HACD2

121. (No1)
   6.6138e-11 prot_Q9P035 [extracellular] + pmet_HMR_2542 [cytosol] -> H2O [cytosol] + trans,cis,cis,cis-2,13,16,19-docosatetraenoyl-CoA [cytosol]
   Genes: HACD3

122. (arm)
   H+ + NADPH + trans,cis,cis,cis-2,13,16,19-docosatetraenoyl-CoA -> pmet_HMR_2543  (cytosol)
   Genes: TECR or TECRL

123. (No1)
   0.0016244 prot_Q9NZ01 [extracellular] + pmet_HMR_2543 [cytosol] -> 13,16,19-docosatrienoyl-CoA [cytosol] + NADP+ [cytosol]
   Genes: TECR

124. (No2)
   0.0016244 prot_Q5HYJ1 [extracellular] + pmet_HMR_2543 [cytosol] -> 13,16,19-docosatrienoyl-CoA [cytosol] + NADP+ [cytosol]
   Genes: TECRL

125. (No2)
   6.6138e-11 prot_Q9BW72 [extracellular] + pmet_HMR_2542 [cytosol] -> H2O [cytosol] + trans,cis,cis,cis-2,13,16,19-docosatetraenoyl-CoA [cytosol]
   Genes: HIGD2A

126. (No3)
   6.6138e-11 prot_B0YJ81 [extracellular] + pmet_HMR_2542 [cytosol] -> H2O [cytosol] + trans,cis,cis,cis-2,13,16,19-docosatetraenoyl-CoA [cytosol]
   Genes: HACD1

127. (No4)
   6.6138e-11 prot_Q5VWC8 [extracellular] + pmet_HMR_2542 [cytosol] -> H2O [cytosol] + trans,cis,cis,cis-2,13,16,19-docosatetraenoyl-CoA [cytosol]
   Genes: HACD4

128. (No5)
   6.6138e-11 prot_Q6Y1H2 [extracellular] + pmet_HMR_2542 [cytosol] -> H2O [cytosol] + trans,cis,cis,cis-2,13,16,19-docosatetraenoyl-CoA [cytosol]
   Genes: HACD2

129. (No2)
   0.00010288 prot_Q9BW60 [extracellular] + pmet_HMR_2540 [cytosol] -> 3-oxo-docosa-13,16,19-all-cis-trienoyl-CoA [cytosol] + CO2 [cytosol] + CoA [cytosol]
   Genes: ELOVL1

130. (No3)
   0.00010288 prot_Q9GZR5 [extracellular] + pmet_HMR_2540 [cytosol] -> 3-oxo-docosa-13,16,19-all-cis-trienoyl-CoA [cytosol] + CO2 [cytosol] + CoA [cytosol]
   Genes: ELOVL4

131. (No4)
   0.00010288 prot_Q9HB03 [extracellular] + pmet_HMR_2540 [cytosol] -> 3-oxo-docosa-13,16,19-all-cis-trienoyl-CoA [cytosol] + CO2 [cytosol] + CoA [cytosol]
   Genes: ELOVL3

132. (No5)
   0.00010288 prot_A1L3X0 [extracellular] + pmet_HMR_2540 [cytosol] -> 3-oxo-docosa-13,16,19-all-cis-trienoyl-CoA [cytosol] + CO2 [cytosol] + CoA [cytosol]
   Genes: ELOVL7

133. (No6)
   0.00010288 prot_Q9H5J4 [extracellular] + pmet_HMR_2540 [cytosol] -> 3-oxo-docosa-13,16,19-all-cis-trienoyl-CoA [cytosol] + CO2 [cytosol] + CoA [cytosol]
   Genes: ELOVL6

134. (No7)
   0.00010288 prot_Q9NXB9 [extracellular] + pmet_HMR_2540 [cytosol] -> 3-oxo-docosa-13,16,19-all-cis-trienoyl-CoA [cytosol] + CO2 [cytosol] + CoA [cytosol]
   Genes: ELOVL2

135. (No2)
   0.0016244 prot_Q5HYJ1 [extracellular] + pmet_HMR_2537 [cytosol] -> (11Z,14Z,17Z)-eicosatrienoyl-CoA [cytosol] + NADP+ [cytosol]
   Genes: TECRL

136. (No2)
   6.6138e-11 prot_Q9BW72 [extracellular] + pmet_HMR_2535 [cytosol] -> H2O [cytosol] + trans,cis,cis,cis-2,11,14,17-eicosatetraenoyl-CoA [cytosol]
   Genes: HIGD2A

137. (No3)
   6.6138e-11 prot_B0YJ81 [extracellular] + pmet_HMR_2535 [cytosol] -> H2O [cytosol] + trans,cis,cis,cis-2,11,14,17-eicosatetraenoyl-CoA [cytosol]
   Genes: HACD1

138. (No4)
   6.6138e-11 prot_Q5VWC8 [extracellular] + pmet_HMR_2535 [cytosol] -> H2O [cytosol] + trans,cis,cis,cis-2,11,14,17-eicosatetraenoyl-CoA [cytosol]
   Genes: HACD4

139. (No5)
   6.6138e-11 prot_Q6Y1H2 [extracellular] + pmet_HMR_2535 [cytosol] -> H2O [cytosol] + trans,cis,cis,cis-2,11,14,17-eicosatetraenoyl-CoA [cytosol]
   Genes: HACD2

140. (No2)
   0.00010288 prot_Q9BW60 [extracellular] + pmet_HMR_2530 [cytosol] -> 3-oxoeicosa-cis,cis,cis-11,14,17-trienoyl-CoA [cytosol] + CO2 [cytosol] + CoA [cytosol]
   Genes: ELOVL1

141. (No3)
   0.00010288 prot_Q9GZR5 [extracellular] + pmet_HMR_2530 [cytosol] -> 3-oxoeicosa-cis,cis,cis-11,14,17-trienoyl-CoA [cytosol] + CO2 [cytosol] + CoA [cytosol]
   Genes: ELOVL4

142. (No4)
   0.00010288 prot_Q9HB03 [extracellular] + pmet_HMR_2530 [cytosol] -> 3-oxoeicosa-cis,cis,cis-11,14,17-trienoyl-CoA [cytosol] + CO2 [cytosol] + CoA [cytosol]
   Genes: ELOVL3

143. (No5)
   0.00010288 prot_A1L3X0 [extracellular] + pmet_HMR_2530 [cytosol] -> 3-oxoeicosa-cis,cis,cis-11,14,17-trienoyl-CoA [cytosol] + CO2 [cytosol] + CoA [cytosol]
   Genes: ELOVL7

144. (No6)
   0.00010288 prot_Q9H5J4 [extracellular] + pmet_HMR_2530 [cytosol] -> 3-oxoeicosa-cis,cis,cis-11,14,17-trienoyl-CoA [cytosol] + CO2 [cytosol] + CoA [cytosol]
   Genes: ELOVL6

145. (No7)
   0.00010288 prot_Q9NXB9 [extracellular] + pmet_HMR_2530 [cytosol] -> 3-oxoeicosa-cis,cis,cis-11,14,17-trienoyl-CoA [cytosol] + CO2 [cytosol] + CoA [cytosol]
   Genes: ELOVL2

146. (No1)
   EPA [cytosol] + O2 [cytosol] + 0.034722 prot_P09917 [extracellular] -> 5(S)-HpEPE [cytosol]
   Genes: ALOX5

147. HMR_2549
   5(S)-HpEPE -> H2O + leukotriene A5  (cytosol)

148. HMR_2550
   H2O + leukotriene A5 -> 5,12-dihydroxy-(6E)-LTB5  (cytosol)

149. (reversible)
   H2O + leukotriene A5 -> 5(S)-HpEPE  (cytosol)

150. (reversible)
   5(S)-HpEPE + 2 H+ -> 5(S)-HEPE + H2O  (cytosol)

151. HMR_2545
   5(S)-HEPE + H2O -> 5(S)-HpEPE + 2 H+  (cytosol)

152. (arm)
   5(S)-HEPE + NADP+ -> pmet_HMR_2546  (cytosol)
   Genes: DHRS4 or CBR1 or CBR3

153. (No1)
   pmet_HMR_2546 [cytosol] + 1.1431e-06 prot_Q9BTZ2 [extracellular] -> 5-oxo-EPE [cytosol] + H+ [cytosol] + NADPH [cytosol]
   Genes: DHRS4

154. (reversible) (arm)
   5-oxo-EPE + H+ + NADPH -> pmet_HMR_2546_REV  (cytosol)
   Genes: DHRS4 or CBR1 or CBR3

155. (reversible) (No1)
   1.5518e-06 prot_Q9BTZ2 [extracellular] + pmet_HMR_2546_REV [cytosol] -> 5(S)-HEPE [cytosol] + NADP+ [cytosol]
   Genes: DHRS4

156. (reversible) (No2)
   1.5518e-06 prot_P16152 [extracellular] + pmet_HMR_2546_REV [cytosol] -> 5(S)-HEPE [cytosol] + NADP+ [cytosol]
   Genes: CBR1

157. (reversible) (No3)
   1.5518e-06 prot_O75828 [extracellular] + pmet_HMR_2546_REV [cytosol] -> 5(S)-HEPE [cytosol] + NADP+ [cytosol]
   Genes: CBR3

158. (No2)
   pmet_HMR_2546 [cytosol] + 1.1431e-06 prot_P16152 [extracellular] -> 5-oxo-EPE [cytosol] + H+ [cytosol] + NADPH [cytosol]
   Genes: CBR1

159. (No3)
   pmet_HMR_2546 [cytosol] + 1.1431e-06 prot_O75828 [extracellular] -> 5-oxo-EPE [cytosol] + H+ [cytosol] + NADPH [cytosol]
   Genes: CBR3

160. (No1)
   H2O [cytosol] + leukotriene A5 [cytosol] + 0.00013355 prot_P09960 [extracellular] -> leukotriene B5 [cytosol]
   Genes: LTA4H

161. (arm)
   H+ + leukotriene B5 + NADPH + O2 -> pmet_HMR_2553  (cytosol)
   Genes: CYP4F11 or CYP4F22 or CYP4F2 or CYP4F8 or CYP4F3

162. (No1)
   0.0006065 prot_Q9HBI6 [extracellular] + pmet_HMR_2553 [cytosol] -> 20-hydroxy-LTB5 [cytosol] + H2O [cytosol] + NADP+ [cytosol]
   Genes: CYP4F11

163. (No2)
   pmet_HMR_2553 [cytosol] + 0.00010808 prot_Q6NT55 [extracellular] -> 20-hydroxy-LTB5 [cytosol] + H2O [cytosol] + NADP+ [cytosol]
   Genes: CYP4F22

164. (No3)
   pmet_HMR_2553 [cytosol] + 0.0006065 prot_P78329 [extracellular] -> 20-hydroxy-LTB5 [cytosol] + H2O [cytosol] + NADP+ [cytosol]
   Genes: CYP4F2

165. (No4)
   2.1786e-05 prot_P98187 [extracellular] + pmet_HMR_2553 [cytosol] -> 20-hydroxy-LTB5 [cytosol] + H2O [cytosol] + NADP+ [cytosol]
   Genes: CYP4F8

166. (No5)
   pmet_HMR_2553 [cytosol] + 9.1075e-06 prot_Q08477 [extracellular] -> 20-hydroxy-LTB5 [cytosol] + H2O [cytosol] + NADP+ [cytosol]
   Genes: CYP4F3

167. (reversible) (No1)
   leukotriene B5 [cytosol] + 0.00013355 prot_P09960 [extracellular] -> H2O [cytosol] + leukotriene A5 [cytosol]
   Genes: LTA4H

168. (No1)
   GSH [cytosol] + leukotriene A5 [cytosol] + 1.0684e-05 prot_Q16873 [extracellular] -> leukotriene C5 [cytosol]
   Genes: LTC4S

169. (arm)
   H2O + leukotriene C5 -> pmet_HMR_2556  (cytosol)
   Genes: GGT5 or GGT1 or GGTLC2 or GGT7 or ENSG00000133475 or GGT6 or GGTLC3

170. (No1)
   2.4155e-07 prot_P36269 [extracellular] + pmet_HMR_2556 [cytosol] -> glutamate [cytosol] + leukotriene D5 [cytosol]
   Genes: GGT5

171. (reversible) (arm)
   glutamate + leukotriene D5 -> pmet_HMR_2556_REV  (cytosol)
   Genes: GGT5 or GGT1 or GGTLC2 or GGT7 or ENSG00000133475 or GGT6 or GGTLC3

172. (reversible) (No1)
   2.4155e-07 prot_P36269 [extracellular] + pmet_HMR_2556_REV [cytosol] -> H2O [cytosol] + leukotriene C5 [cytosol]
   Genes: GGT5

173. (reversible) (No1)
   leukotriene C5 [cytosol] + 1.0684e-05 prot_Q16873 [extracellular] -> GSH [cytosol] + leukotriene A5 [cytosol]
   Genes: LTC4S

174. (reversible) (No2)
   2.4155e-07 prot_P19440 [extracellular] + pmet_HMR_2556_REV [cytosol] -> H2O [cytosol] + leukotriene C5 [cytosol]
   Genes: GGT1

175. (reversible) (No3)
   2.4155e-07 prot_Q14390 [extracellular] + pmet_HMR_2556_REV [cytosol] -> H2O [cytosol] + leukotriene C5 [cytosol]
   Genes: GGTLC2

176. (reversible) (No4)
   2.4155e-07 prot_Q9UJ14 [extracellular] + pmet_HMR_2556_REV [cytosol] -> H2O [cytosol] + leukotriene C5 [cytosol]
   Genes: GGT7

177. (reversible) (No5)
   2.4155e-07 prot_P36268 [extracellular] + pmet_HMR_2556_REV [cytosol] -> H2O [cytosol] + leukotriene C5 [cytosol]
   Genes: ENSG00000133475

178. (reversible) (No6)
   2.4155e-07 prot_Q6P531 [extracellular] + pmet_HMR_2556_REV [cytosol] -> H2O [cytosol] + leukotriene C5 [cytosol]
   Genes: GGT6

179. (reversible) (No7)
   2.4155e-07 prot_B5MD39 [extracellular] + pmet_HMR_2556_REV [cytosol] -> H2O [cytosol] + leukotriene C5 [cytosol]
   Genes: GGTLC3

180. (No2)
   2.4155e-07 prot_P19440 [extracellular] + pmet_HMR_2556 [cytosol] -> glutamate [cytosol] + leukotriene D5 [cytosol]
   Genes: GGT1

181. (No3)
   2.4155e-07 prot_Q14390 [extracellular] + pmet_HMR_2556 [cytosol] -> glutamate [cytosol] + leukotriene D5 [cytosol]
   Genes: GGTLC2

182. (No4)
   2.4155e-07 prot_Q9UJ14 [extracellular] + pmet_HMR_2556 [cytosol] -> glutamate [cytosol] + leukotriene D5 [cytosol]
   Genes: GGT7

183. (No5)
   2.4155e-07 prot_P36268 [extracellular] + pmet_HMR_2556 [cytosol] -> glutamate [cytosol] + leukotriene D5 [cytosol]
   Genes: ENSG00000133475

184. (No6)
   2.4155e-07 prot_Q6P531 [extracellular] + pmet_HMR_2556 [cytosol] -> glutamate [cytosol] + leukotriene D5 [cytosol]
   Genes: GGT6

185. (No7)
   2.4155e-07 prot_B5MD39 [extracellular] + pmet_HMR_2556 [cytosol] -> glutamate [cytosol] + leukotriene D5 [cytosol]
   Genes: GGTLC3

186. (arm)
   H+ + leukotriene B5 + NADPH + O2 -> pmet_HMR_2555  (endoplasmic reticulum)
   Genes: CYP4F11 or CYP4F22 or CYP4F2 or CYP4F8 or CYP4F3

187. (No1)
   0.0006065 prot_Q9HBI6 [extracellular] + pmet_HMR_2555 [endoplasmic reticulum] -> 20-hydroxy-LTB5 [endoplasmic reticulum] + H2O [endoplasmic reticulum] + NADP+ [endoplasmic reticulum]
   Genes: CYP4F11

188. (No2)
   0.00010808 prot_Q6NT55 [extracellular] + pmet_HMR_2555 [endoplasmic reticulum] -> 20-hydroxy-LTB5 [endoplasmic reticulum] + H2O [endoplasmic reticulum] + NADP+ [endoplasmic reticulum]
   Genes: CYP4F22

189. (No3)
   0.0006065 prot_P78329 [extracellular] + pmet_HMR_2555 [endoplasmic reticulum] -> 20-hydroxy-LTB5 [endoplasmic reticulum] + H2O [endoplasmic reticulum] + NADP+ [endoplasmic reticulum]
   Genes: CYP4F2

190. (No4)
   2.1786e-05 prot_P98187 [extracellular] + pmet_HMR_2555 [endoplasmic reticulum] -> 20-hydroxy-LTB5 [endoplasmic reticulum] + H2O [endoplasmic reticulum] + NADP+ [endoplasmic reticulum]
   Genes: CYP4F8

191. (No5)
   9.1075e-06 prot_Q08477 [extracellular] + pmet_HMR_2555 [endoplasmic reticulum] -> 20-hydroxy-LTB5 [endoplasmic reticulum] + H2O [endoplasmic reticulum] + NADP+ [endoplasmic reticulum]
   Genes: CYP4F3

192. (arm)
   EPA + O2 -> pmet_HMR_2557  (cytosol)
   Genes: PTGS2 or PTGS1

193. (No1)
   5.2659e-08 prot_P35354 [extracellular] + pmet_HMR_2557 [cytosol] -> 15(R)-HpEPE [cytosol]
   Genes: PTGS2

194. HMR 2558
   15(R)-HpEPE -> 15(S)-HpEPE  (cytosol)

195. (reversible)
   15(S)-HpEPE + 2 H+ -> 15(S)-HEPE + H2O  (cytosol)

196. HMR_2559
   15(S)-HEPE + H2O -> 15(S)-HpEPE + 2 H+  (cytosol)

197. (reversible)
   15(R)-HpEPE + 2 H+ -> 15(R)-HEPE + H2O  (cytosol)

198. HMR 2560
   15(R)-HEPE + H2O -> 15(R)-HpEPE + 2 H+  (cytosol)

199. (No1)
   15(R)-HEPE [cytosol] + O2 [cytosol] + 0.034722 prot_P09917 [extracellular] -> 5(S),6(S)-epoxy-15(R)-HEPE [cytosol] + H2O [cytosol]
   Genes: ALOX5

200. (arm)
   5(S),6(S)-epoxy-15(R)-HEPE + H2O -> pmet_HMR_2562  (cytosol)
   Genes: EPHX2 or EPHX1

201. (No1)
   5.5556e-05 prot_P34913 [extracellular] + pmet_HMR_2562 [cytosol] -> 15-epi-lipoxin B5 [cytosol]
   Genes: EPHX2

202. (No2)
   0.00020745 prot_P07099 [extracellular] + pmet_HMR_2562 [cytosol] -> 15-epi-lipoxin B5 [cytosol]
   Genes: EPHX1

203. (arm)
   5(S),6(S)-epoxy-15(R)-HEPE + H2O -> pmet_HMR_2563  (cytosol)
   Genes: EPHX2 or EPHX1

204. (No1)
   5.5556e-05 prot_P34913 [extracellular] + pmet_HMR_2563 [cytosol] -> 15-epi-lipoxin A5 [cytosol]
   Genes: EPHX2

205. (No2)
   0.00020745 prot_P07099 [extracellular] + pmet_HMR_2563 [cytosol] -> 15-epi-lipoxin A5 [cytosol]
   Genes: EPHX1

206. (No2)
   5.2659e-08 prot_P23219 [extracellular] + pmet_HMR_2557 [cytosol] -> 15(R)-HpEPE [cytosol]
   Genes: PTGS1

207. (No1)
   EPA [nucleus] + O2 [nucleus] + 0.034722 prot_P09917 [extracellular] -> 5(S)-HpEPE [nucleus]
   Genes: ALOX5

208. (arm)
   EPA + O2 -> pmet_HMR_2566  (nucleus)
   Genes: PTGS2 or PTGS1

209. (No1)
   5.2659e-08 prot_P35354 [extracellular] + pmet_HMR_2566 [nucleus] -> 15(R)-HpEPE [nucleus]
   Genes: PTGS2

210. (reversible)
   15(R)-HpEPE + 2 H+ -> 15(R)-HEPE + H2O  (nucleus)

211. HMR_2567
   15(R)-HEPE + H2O -> 15(R)-HpEPE + 2 H+  (nucleus)

212. (No1)
   15(R)-HEPE [nucleus] + O2 [nucleus] + 0.034722 prot_P09917 [extracellular] -> 5(S),6(S)-epoxy-15(R)-HEPE [nucleus] + H2O [nucleus]
   Genes: ALOX5

213. (No2)
   5.2659e-08 prot_P23219 [extracellular] + pmet_HMR_2566 [nucleus] -> 15(R)-HpEPE [nucleus]
   Genes: PTGS1

214. (arm)
   EPA + O2 -> pmet_HMR_2570  (endoplasmic reticulum)
   Genes: PTGS2 or PTGS1

215. (No1)
   5.2659e-08 prot_P35354 [extracellular] + pmet_HMR_2570 [endoplasmic reticulum] -> 15(R)-HpEPE [endoplasmic reticulum]
   Genes: PTGS2

216. (reversible)
   15(R)-HpEPE + 2 H+ -> 15(R)-HEPE + H2O  (endoplasmic reticulum)

217. HMR 2571
   15(R)-HEPE + H2O -> 15(R)-HpEPE + 2 H+  (endoplasmic reticulum)

218. (No1)
   15(R)-HEPE [endoplasmic reticulum] + O2 [endoplasmic reticulum] + 0.034722 prot_P09917 [extracellular] -> 5(S),6(S)-epoxy-15(R)-HEPE [endoplasmic reticulum] + H2O [endoplasmic reticulum]
   Genes: ALOX5

219. (arm)
   5(S),6(S)-epoxy-15(R)-HEPE + H2O -> pmet_HMR_2573  (endoplasmic reticulum)
   Genes: EPHX2 or EPHX1

220. (No1)
   5.5556e-05 prot_P34913 [extracellular] + pmet_HMR_2573 [endoplasmic reticulum] -> 15-epi-lipoxin A5 [endoplasmic reticulum]
   Genes: EPHX2

221. (No2)
   0.00020745 prot_P07099 [extracellular] + pmet_HMR_2573 [endoplasmic reticulum] -> 15-epi-lipoxin A5 [endoplasmic reticulum]
   Genes: EPHX1

222. (arm)
   5(S),6(S)-epoxy-15(R)-HEPE + H2O -> pmet_HMR_2574  (endoplasmic reticulum)
   Genes: EPHX2 or EPHX1

223. (No1)
   5.5556e-05 prot_P34913 [extracellular] + pmet_HMR_2574 [endoplasmic reticulum] -> 15-epi-lipoxin B5 [endoplasmic reticulum]
   Genes: EPHX2

224. (No2)
   0.00020745 prot_P07099 [extracellular] + pmet_HMR_2574 [endoplasmic reticulum] -> 15-epi-lipoxin B5 [endoplasmic reticulum]
   Genes: EPHX1

225. (No2)
   5.2659e-08 prot_P23219 [extracellular] + pmet_HMR_2570 [endoplasmic reticulum] -> 15(R)-HpEPE [endoplasmic reticulum]
   Genes: PTGS1

226. (arm)
   EPA + O2 -> pmet_HMR_2576  (peroxisome)
   Genes: PTGS2 or PTGS1

227. (No1)
   5.2659e-08 prot_P35354 [extracellular] + pmet_HMR_2576 [peroxisome] -> 15(R)-HpEPE [peroxisome]
   Genes: PTGS2

228. (reversible)
   15(R)-HpEPE + 2 H+ -> 15(R)-HEPE + H2O  (peroxisome)

229. HMR_2577
   15(R)-HEPE + H2O -> 15(R)-HpEPE + 2 H+  (peroxisome)

230. (No1)
   15(R)-HEPE [peroxisome] + O2 [peroxisome] + 0.034722 prot_P09917 [extracellular] -> 5(S),6(S)-epoxy-15(R)-HEPE [peroxisome] + H2O [peroxisome]
   Genes: ALOX5

231. (arm)
   5(S),6(S)-epoxy-15(R)-HEPE + H2O -> pmet_HMR_2579  (peroxisome)
   Genes: EPHX2 or EPHX1

232. (No1)
   5.5556e-05 prot_P34913 [extracellular] + pmet_HMR_2579 [peroxisome] -> 15-epi-lipoxin A5 [peroxisome]
   Genes: EPHX2

233. (No2)
   0.00020745 prot_P07099 [extracellular] + pmet_HMR_2579 [peroxisome] -> 15-epi-lipoxin A5 [peroxisome]
   Genes: EPHX1

234. (arm)
   5(S),6(S)-epoxy-15(R)-HEPE + H2O -> pmet_HMR_2580  (peroxisome)
   Genes: EPHX2 or EPHX1

235. (No1)
   5.5556e-05 prot_P34913 [extracellular] + pmet_HMR_2580 [peroxisome] -> 15-epi-lipoxin B5 [peroxisome]
   Genes: EPHX2

236. (No2)
   0.00020745 prot_P07099 [extracellular] + pmet_HMR_2580 [peroxisome] -> 15-epi-lipoxin B5 [peroxisome]
   Genes: EPHX1

237. (No2)
   5.2659e-08 prot_P23219 [extracellular] + pmet_HMR_2576 [peroxisome] -> 15(R)-HpEPE [peroxisome]
   Genes: PTGS1

238. (arm)
   EPA + H+ + NADPH + 2 O2 -> pmet_HMR_2581  (cytosol)
   Genes: PTGS2 or PTGS1 or TBCB

239. (No1)
   5.2659e-08 prot_P35354 [extracellular] + pmet_HMR_2581 [cytosol] -> H2O [cytosol] + NADP+ [cytosol] + PGH3 [cytosol]
   Genes: PTGS2

240. (arm)
   PGH3 -> pmet_HMR_2583  (cytosol)
   Genes: PTGES3 or PTGES2 or PTGES

241. (No1)
   pmet_HMR_2583 [cytosol] + 3.7037e-06 prot_Q15185 [extracellular] -> prostaglandin E3 [cytosol]
   Genes: PTGES3

242. (reversible) (arm)
   prostaglandin E3 -> pmet_HMR_2583_REV  (cytosol)
   Genes: PTGES3 or PTGES2 or PTGES

243. (reversible) (No1)
   3.7037e-06 prot_Q15185 [extracellular] + pmet_HMR_2583_REV [cytosol] -> PGH3 [cytosol]
   Genes: PTGES3

244. (reversible) (No2)
   3.7037e-06 prot_Q9H7Z7 [extracellular] + pmet_HMR_2583_REV [cytosol] -> PGH3 [cytosol]
   Genes: PTGES2

245. (reversible) (No3)
   3.7037e-06 prot_O14684 [extracellular] + pmet_HMR_2583_REV [cytosol] -> PGH3 [cytosol]
   Genes: PTGES

246. (No2)
   pmet_HMR_2583 [cytosol] + 3.7037e-06 prot_Q9H7Z7 [extracellular] -> prostaglandin E3 [cytosol]
   Genes: PTGES2

247. (No3)
   pmet_HMR_2583 [cytosol] + 3.7037e-06 prot_O14684 [extracellular] -> prostaglandin E3 [cytosol]
   Genes: PTGES

248. (No2)
   5.2659e-08 prot_P23219 [extracellular] + pmet_HMR_2581 [cytosol] -> H2O [cytosol] + NADP+ [cytosol] + PGH3 [cytosol]
   Genes: PTGS1

249. (No3)
   pmet_HMR_2581 [cytosol] + 5.2659e-08 prot_Q99426 [extracellular] -> H2O [cytosol] + NADP+ [cytosol] + PGH3 [cytosol]
   Genes: TBCB

250. (arm)
   EPA + H+ + NADPH + 2 O2 -> pmet_HMR_2582  (nucleus)
   Genes: PTGS2 or PTGS1 or TBCB

251. (No1)
   5.2659e-08 prot_P35354 [extracellular] + pmet_HMR_2582 [nucleus] -> H2O [nucleus] + NADP+ [nucleus] + PGH3 [nucleus]
   Genes: PTGS2

252. (arm)
   PGH3 -> pmet_HMR_2584  (nucleus)
   Genes: PTGES3 or PTGES2 or PTGES

253. (No1)
   3.7037e-06 prot_Q15185 [extracellular] + pmet_HMR_2584 [nucleus] -> prostaglandin E3 [nucleus]
   Genes: PTGES3

254. (reversible) (arm)
   prostaglandin E3 -> pmet_HMR_2584_REV  (nucleus)
   Genes: PTGES3 or PTGES2 or PTGES

255. (reversible) (No1)
   3.7037e-06 prot_Q15185 [extracellular] + pmet_HMR_2584_REV [nucleus] -> PGH3 [nucleus]
   Genes: PTGES3

256. (reversible) (No2)
   3.7037e-06 prot_Q9H7Z7 [extracellular] + pmet_HMR_2584_REV [nucleus] -> PGH3 [nucleus]
   Genes: PTGES2

257. (reversible) (No3)
   3.7037e-06 prot_O14684 [extracellular] + pmet_HMR_2584_REV [nucleus] -> PGH3 [nucleus]
   Genes: PTGES

258. (No2)
   3.7037e-06 prot_Q9H7Z7 [extracellular] + pmet_HMR_2584 [nucleus] -> prostaglandin E3 [nucleus]
   Genes: PTGES2

259. (No3)
   3.7037e-06 prot_O14684 [extracellular] + pmet_HMR_2584 [nucleus] -> prostaglandin E3 [nucleus]
   Genes: PTGES

260. (No2)
   5.2659e-08 prot_P23219 [extracellular] + pmet_HMR_2582 [nucleus] -> H2O [nucleus] + NADP+ [nucleus] + PGH3 [nucleus]
   Genes: PTGS1

261. (No3)
   5.2659e-08 prot_Q99426 [extracellular] + pmet_HMR_2582 [nucleus] -> H2O [nucleus] + NADP+ [nucleus] + PGH3 [nucleus]
   Genes: TBCB

262. (No1)
   (18R)-HEPE [cytosol] + O2 [cytosol] + 0.034722 prot_P09917 [extracellular] -> 5,6-epoxy,(18R)-HEPE [cytosol] + H2O [cytosol]
   Genes: ALOX5

263. (reversible)
   5,6-epoxy,(18R)-HEPE + H2O -> 5,12,18R-TriHEPE  (cytosol)

264. HMR_2587
   5,12,18R-TriHEPE -> 5,6-epoxy,(18R)-HEPE + H2O  (cytosol)

265. (reversible) (No1)
   5,6-epoxy,(18R)-HEPE [cytosol] + H2O [cytosol] + 0.034722 prot_P09917 [extracellular] -> (18R)-hydroxy-(5Z,8Z,11Z,14Z,16E)-eicosapentaenoic acid [cytosol] + O2 [cytosol]
   Genes: ALOX5

266. (No1)
   (18R)-hydroxy-(5Z,8Z,11Z,14Z,16E)-eicosapentaenoic acid [cytosol] + O2 [cytosol] + 0.034722 prot_P09917 [extracellular] -> 5,6-epoxy,(18R)-HEPE [cytosol] + H2O [cytosol]
   Genes: ALOX5

267. (arm)
   5(S)-HEPE + NADP+ -> pmet_HMR_2548  (peroxisome)
   Genes: DHRS4 or CBR1 or CBR3

268. (No1)
   1.1431e-06 prot_Q9BTZ2 [extracellular] + pmet_HMR_2548 [peroxisome] -> 5-oxo-EPE [peroxisome] + H+ [peroxisome] + NADPH [peroxisome]
   Genes: DHRS4

269. (reversible) (arm)
   5-oxo-EPE + H+ + NADPH -> pmet_HMR_2548_REV  (peroxisome)
   Genes: DHRS4 or CBR1 or CBR3

270. (reversible) (No1)
   1.5518e-06 prot_Q9BTZ2 [extracellular] + pmet_HMR_2548_REV [peroxisome] -> 5(S)-HEPE [peroxisome] + NADP+ [peroxisome]
   Genes: DHRS4

271. (reversible) (No2)
   1.5518e-06 prot_P16152 [extracellular] + pmet_HMR_2548_REV [peroxisome] -> 5(S)-HEPE [peroxisome] + NADP+ [peroxisome]
   Genes: CBR1

272. (reversible) (No3)
   1.5518e-06 prot_O75828 [extracellular] + pmet_HMR_2548_REV [peroxisome] -> 5(S)-HEPE [peroxisome] + NADP+ [peroxisome]
   Genes: CBR3

273. (No2)
   1.1431e-06 prot_P16152 [extracellular] + pmet_HMR_2548 [peroxisome] -> 5-oxo-EPE [peroxisome] + H+ [peroxisome] + NADPH [peroxisome]
   Genes: CBR1

274. (No3)
   1.1431e-06 prot_O75828 [extracellular] + pmet_HMR_2548 [peroxisome] -> 5-oxo-EPE [peroxisome] + H+ [peroxisome] + NADPH [peroxisome]
   Genes: CBR3